# Biosynthesis of cofactors - Pseudomonas taetrolens (part 1 of 2)
KEGG pathway ptae01240
Organism: Pseudomonas taetrolens (Prokaryotes > Bacteria > other Gammaproteobacteria > Pseudomonas)
Genes are placed on KEGG's reference pathway by orthology. The organism may not use every step.
Class: Pathway map

Heme biosynthesis, plants and bacteria, glutamate => heme (module M00121, complete in this genome):
(1) L-Glutamate => L-Glutamyl-tRNA(Glu). tRNA(Glu) + L-Glutamate + ATP <=> L-Glutamyl-tRNA(Glu) + Diphosphate + AMP (R05578, EC 6.1.1.17). Catalysed by glutamyl-tRNA synthetase: gltX (NCTC10697_01662).
(2) L-Glutamyl-tRNA(Glu) => (S)-4-Amino-5-oxopentanoate. L-Glutamyl-tRNA(Glu) + NADPH + H+ <=> (S)-4-Amino-5-oxopentanoate + tRNA(Glu) + NADP+ (R04109, EC 1.2.1.70). Catalysed by glutamyl-tRNA reductase: hemA (NCTC10697_03682).
(3) (S)-4-Amino-5-oxopentanoate => 5-Aminolevulinate. 5-Aminolevulinate <=> (S)-4-Amino-5-oxopentanoate (R02272, EC 5.4.3.8). Catalysed by glutamate-1-semialdehyde 2,1-aminomutase: hemL (NCTC10697_00642).
(4) 5-Aminolevulinate => Porphobilinogen. 2 5-Aminolevulinate <=> Porphobilinogen + 2 H2O (R00036, EC 4.2.1.24). Catalysed by porphobilinogen synthase: hemB (NCTC10697_02378).
(5) Porphobilinogen => Hydroxymethylbilane. 4 Porphobilinogen + H2O <=> Hydroxymethylbilane + 4 Ammonia (R00084, EC 2.5.1.61). Catalysed by hydroxymethylbilane synthase: hemC (NCTC10697_04374).
(6) Hydroxymethylbilane => Uroporphyrinogen III. Hydroxymethylbilane <=> Uroporphyrinogen III + H2O (R03165, EC 4.2.1.75). Catalysed by uroporphyrinogen-III synthase: hemD (NCTC10697_04373).
(7) Uroporphyrinogen III => Coproporphyrinogen III. Uroporphyrinogen III <=> Coproporphyrinogen III + 4 CO2 (R03197, EC 4.1.1.37). Catalysed by uroporphyrinogen decarboxylase: hemE (NCTC10697_04181).
(8) Coproporphyrinogen III => Protoporphyrinogen IX. Coproporphyrinogen III + Oxygen <=> Protoporphyrinogen IX + 2 CO2 + 2 H2O (R03220, EC 1.3.3.3). Catalysed by coproporphyrinogen III oxidase: hemF (NCTC10697_00022). Alternatively: Coproporphyrinogen III + 2 S-Adenosyl-L-methionine <=> Protoporphyrinogen IX + 2 CO2 + 2 L-Methionine + 2 5'-Deoxyadenosine (R06895, EC 1.3.98.3). Catalysed by oxygen-independent coproporphyrinogen III oxidase: hemN1 (NCTC10697_01606).
(9) Protoporphyrinogen IX => Protoporphyrin. Protoporphyrinogen IX + 3 Acceptor <=> Protoporphyrin + 3 Reduced acceptor (R12605, EC 1.3.99.-). Catalysed by protoporphyrinogen IX oxidase: NCTC10697_00488.
(10) Protoporphyrin => Heme. Protoporphyrin + Fe2+ <=> Heme + 2 H+ (R00310, EC 4.98.1.1). Catalysed by protoporphyrin/coproporphyrin ferrochelatase: hemH (NCTC10697_03667).

Cobalamin biosynthesis, cobyrinate a,c-diamide => cobalamin (module M00122, complete in this genome):
(1) Cob(II)yrinate a,c diamide => Adenosyl cobyrinate a,c diamide. 2 ATP + 2 Cob(II)yrinate a,c diamide + [Reduced NADPH---hemoprotein reductase] <=> 2 Triphosphate + 2 Adenosyl cobyrinate a,c diamide + [Oxidized NADPH---hemoprotein reductase] (R12184, EC 2.5.1.17). Catalysed by cob(I)alamin adenosyltransferase: yvqK (NCTC10697_03222); cob(I)alamin adenosyltransferase: cobO (NCTC10697_01151).
(2) Adenosyl cobyrinate a,c diamide => Adenosyl cobyrinate hexaamide. Adenosyl cobyrinate a,c diamide + 4 L-Glutamine + 4 ATP + 4 H2O <=> Adenosyl cobyrinate hexaamide + 4 L-Glutamate + 4 Orthophosphate + 4 ADP (R05225, EC 6.3.5.10). Catalysed by adenosylcobyric acid synthase: cobQ (NCTC10697_01156).
(3) Adenosyl cobyrinate hexaamide => Adenosyl cobinamide. ATP + Adenosyl cobyrinate hexaamide + (R)-1-Aminopropan-2-ol <=> ADP + Orthophosphate + Adenosyl cobinamide (R07302, EC 6.3.1.10). Catalysed by cobalamin biosynthesis protein CobC: cobD_2 (NCTC10697_01155); adenosylcobinamide-phosphate synthase: cobD_1 (NCTC10697_01154).
(4) Adenosyl cobinamide => Adenosyl cobinamide phosphate. Adenosyl cobinamide + ATP <=> Adenosyl cobinamide phosphate + ADP (R05221, EC 2.7.1.156). Catalysed by adenosylcobinamide kinase / adenosylcobinamide-phosphate guanylyltransferase: cobP (NCTC10697_01157). Alternatively: Adenosyl cobinamide + GTP <=> Adenosyl cobinamide phosphate + GDP (R06558, EC 2.7.1.156). Catalysed by adenosylcobinamide kinase / adenosylcobinamide-phosphate guanylyltransferase: cobP.
- Alternative to steps 3-4: Adenosyl cobyrinate hexaamide => Adenosyl cobinamide phosphate. Adenosyl cobyrinate hexaamide + D-1-Aminopropan-2-ol O-phosphate + ATP <=> Adenosyl cobinamide phosphate + ADP + Orthophosphate (R06529, EC 6.3.1.10). Catalysed by cobalamin biosynthesis protein CobC: cobD_2; adenosylcobinamide-phosphate synthase: cobD_1.
(5) Adenosyl cobinamide phosphate => Adenosine-GDP-cobinamide. Adenosyl cobinamide phosphate + GTP <=> Adenosine-GDP-cobinamide + Diphosphate (R05222, EC 2.7.7.62). Catalysed by adenosylcobinamide kinase / adenosylcobinamide-phosphate guanylyltransferase: cobP.
(6) New starting compound: Dimethylbenzimidazole => N1-(5-Phospho-alpha-D-ribosyl)-5,6-dimethylbenzimidazole. Nicotinate D-ribonucleotide + Dimethylbenzimidazole <=> Nicotinate + N1-(5-Phospho-alpha-D-ribosyl)-5,6-dimethylbenzimidazole + H+ (R04148, EC 2.4.2.21). Catalysed by nicotinate-nucleotide--dimethylbenzimidazole phosphoribosyltransferase: cobT (NCTC10697_01158).
(7) N1-(5-Phospho-alpha-D-ribosyl)-5,6-dimethylbenzimidazole => alpha-Ribazole. N1-(5-Phospho-alpha-D-ribosyl)-5,6-dimethylbenzimidazole + H2O <=> alpha-Ribazole + Orthophosphate (R04594, EC 3.1.3.73). Catalysed by alpha-ribazole phosphatase: cobC_1 (NCTC10697_01159).
(8) Adenosine-GDP-cobinamide + alpha-Ribazole => Cobamide coenzyme. Cobamide coenzyme + GMP <=> Adenosine-GDP-cobinamide + alpha-Ribazole (R05223, EC 2.7.8.26). Catalysed by adenosylcobinamide-GDP ribazoletransferase: cobS (NCTC10697_01160).

Pimeloyl-ACP biosynthesis, BioC-BioH pathway, malonyl-ACP => pimeloyl-ACP (module M00572, complete in this genome):
(1) Malonyl-[acyl-carrier protein] => Malonyl-[acp] methyl ester. S-Adenosyl-L-methionine + Malonyl-[acyl-carrier protein] <=> S-Adenosyl-L-homocysteine + Malonyl-[acp] methyl ester (R09543, EC 2.1.1.197). Catalysed by malonyl-CoA O-methyltransferase: bioC (NCTC10697_00425).
(2) Malonyl-[acp] methyl ester => 3-Ketoglutaryl-[acp] methyl ester. Malonyl-[acp] methyl ester + Malonyl-[acyl-carrier protein] <=> 3-Ketoglutaryl-[acp] methyl ester + CO2 + Acyl-carrier protein (R10115, EC 2.3.1.179, 2.3.1.41). Catalysed by 3-oxoacyl-[acyl-carrier-protein] synthase I: fabB (NCTC10697_03077), fabF_3 (NCTC10697_04159); 3-oxoacyl-[acyl-carrier-protein] synthase II: fabF_1 (NCTC10697_01241), fabF_2 (NCTC10697_02319), fabF_4 (NCTC10697_04162).
(3) 3-Ketoglutaryl-[acp] methyl ester => 3-Hydroxyglutaryl-[acp] methyl ester. 3-Ketoglutaryl-[acp] methyl ester + NADPH + H+ <=> 3-Hydroxyglutaryl-[acp] methyl ester + NADP+ (R10116, EC 1.1.1.100). Catalysed by 3-oxoacyl-[acyl-carrier protein] reductase: fabG_1 (NCTC10697_01082), fabG_2 (NCTC10697_01239), fabG_6 (NCTC10697_02083), fabG_8 (NCTC10697_02465), fabG_10 (NCTC10697_02753), fabG_14 (NCTC10697_03946), fabG_15 (NCTC10697_04161).
(4) 3-Hydroxyglutaryl-[acp] methyl ester => Enoylglutaryl-[acp] methyl ester. 3-Hydroxyglutaryl-[acp] methyl ester <=> Enoylglutaryl-[acp] methyl ester + H2O (R10117, EC 4.2.1.59). Catalysed by 3-hydroxyacyl-[acyl-carrier-protein] dehydratase: fabZ (NCTC10697_03446).
(5) Enoylglutaryl-[acp] methyl ester => Glutaryl-[acp] methyl ester. Enoylglutaryl-[acp] methyl ester + NADPH + H+ <=> Glutaryl-[acp] methyl ester + NADP+ (R10118, EC 1.3.1.10). Catalysed by enoyl-[acyl-carrier protein] reductase I: fabI (NCTC10697_03170).
(6) Glutaryl-[acp] methyl ester => 3-Ketopimeloyl-[acp] methyl ester. Glutaryl-[acp] methyl ester + Malonyl-[acyl-carrier protein] <=> 3-Ketopimeloyl-[acp] methyl ester + CO2 + Acyl-carrier protein (R10119, EC 2.3.1.179, 2.3.1.41). Catalysed by 3-oxoacyl-[acyl-carrier-protein] synthase I: fabB, fabF_3; 3-oxoacyl-[acyl-carrier-protein] synthase II: fabF_1, fabF_2, fabF_4.
(7) 3-Ketopimeloyl-[acp] methyl ester => 3-Hydroxypimeloyl-[acp] methyl ester. 3-Ketopimeloyl-[acp] methyl ester + NADPH + H+ <=> 3-Hydroxypimeloyl-[acp] methyl ester + NADP+ (R10120, EC 1.1.1.100). Catalysed by 3-oxoacyl-[acyl-carrier protein] reductase: fabG_1, fabG_2, fabG_6, fabG_8, fabG_10, fabG_14, fabG_15.
(8) 3-Hydroxypimeloyl-[acp] methyl ester => Enoylpimeloyl-[acp] methyl ester. 3-Hydroxypimeloyl-[acp] methyl ester <=> Enoylpimeloyl-[acp] methyl ester + H2O (R10121, EC 4.2.1.59). Catalysed by 3-hydroxyacyl-[acyl-carrier-protein] dehydratase: fabZ.
(9) Enoylpimeloyl-[acp] methyl ester => Pimeloyl-[acyl-carrier protein] methyl ester. Enoylpimeloyl-[acp] methyl ester + NADPH + H+ <=> Pimeloyl-[acyl-carrier protein] methyl ester + NADP+ (R10122, EC 1.3.1.10). Catalysed by enoyl-[acyl-carrier protein] reductase I: fabI.
(10) Pimeloyl-[acyl-carrier protein] methyl ester => Pimeloyl-[acyl-carrier protein]. Pimeloyl-[acyl-carrier protein] methyl ester + H2O <=> Pimeloyl-[acyl-carrier protein] + Methanol (R09725, EC 3.1.1.85). Catalysed by pimeloyl-[acyl-carrier protein] methyl ester esterase: bioH (NCTC10697_00424).

Riboflavin biosynthesis, plants and bacteria, GTP => riboflavin/FMN/FAD (module M00125, complete in this genome):
(1) GTP => 2,5-Diamino-6-(5-phospho-D-ribosylamino)pyrimidin-4(3H)-one. GTP + 4 H2O <=> Formate + 2,5-Diamino-6-(5-phospho-D-ribosylamino)pyrimidin-4(3H)-one + 2 Orthophosphate (R00425, EC 3.5.4.25). Catalysed by GTP cyclohydrolase II: ribA (NCTC10697_00573); 3,4-dihydroxy 2-butanone 4-phosphate synthase / GTP cyclohydrolase II: ribBA_1 (NCTC10697_00569), ribBA_2 (NCTC10697_02512).
(2) 2,5-Diamino-6-(5-phospho-D-ribosylamino)pyrimidin-4(3H)-one => 5-Amino-6-(5'-phosphoribosylamino)uracil. 2,5-Diamino-6-(5-phospho-D-ribosylamino)pyrimidin-4(3H)-one + H2O <=> 5-Amino-6-(5'-phosphoribosylamino)uracil + Ammonia (R03459, EC 3.5.4.26). Catalysed by diaminohydroxyphosphoribosylaminopyrimidine deaminase / 5-amino-6-(5-phosphoribosylamino)uracil reductase: ribD (NCTC10697_00567).
(3) 5-Amino-6-(5'-phosphoribosylamino)uracil => 5-Amino-6-(5'-phospho-D-ribitylamino)uracil. 5-Amino-6-(5'-phospho-D-ribitylamino)uracil + NADP+ <=> 5-Amino-6-(5'-phosphoribosylamino)uracil + NADPH + H+ (R03458, EC 1.1.1.193). Catalysed by diaminohydroxyphosphoribosylaminopyrimidine deaminase / 5-amino-6-(5-phosphoribosylamino)uracil reductase: ribD.
(4) 5-Amino-6-(5'-phospho-D-ribitylamino)uracil => 5-Amino-6-(1-D-ribitylamino)uracil. 5-Amino-6-(5'-phospho-D-ribitylamino)uracil + H2O <=> 5-Amino-6-(1-D-ribitylamino)uracil + Orthophosphate (R07280, EC 3.1.3.104). Catalysed by FMN hydrolase / 5-amino-6-(5-phospho-D-ribitylamino)uracil phosphatase: yfnB (NCTC10697_00060).
(5) New starting compound: D-Ribulose 5-phosphate => L-3,4-Dihydroxybutan-2-one 4-phosphate. D-Ribulose 5-phosphate <=> L-3,4-Dihydroxybutan-2-one 4-phosphate + Formate (R07281, EC 4.1.99.12). Catalysed by 3,4-dihydroxy 2-butanone 4-phosphate synthase / GTP cyclohydrolase II: ribBA_1, ribBA_2.
(6) 5-Amino-6-(1-D-ribitylamino)uracil + L-3,4-Dihydroxybutan-2-one 4-phosphate => 6,7-Dimethyl-8-(D-ribityl)lumazine. 5-Amino-6-(1-D-ribitylamino)uracil + L-3,4-Dihydroxybutan-2-one 4-phosphate <=> 6,7-Dimethyl-8-(D-ribityl)lumazine + 2 H2O + Orthophosphate (R04457, EC 2.5.1.78). Catalysed by 6,7-dimethyl-8-ribityllumazine synthase: ribH_1 (NCTC10697_00570), ribH_2 (NCTC10697_03315).
(7) 6,7-Dimethyl-8-(D-ribityl)lumazine => Riboflavin. 2 6,7-Dimethyl-8-(D-ribityl)lumazine <=> Riboflavin + 5-Amino-6-(1-D-ribitylamino)uracil (R00066, EC 2.5.1.9). Catalysed by riboflavin synthase: ribE (NCTC10697_00568).
(8) Riboflavin => FMN. ATP + Riboflavin <=> ADP + FMN (R00549, EC 2.7.1.26). Catalysed by riboflavin kinase / FMN adenylyltransferase: ribF (NCTC10697_00751).
(9) FMN => FAD. ATP + FMN <=> Diphosphate + FAD (R00161, EC 2.7.7.2). Catalysed by riboflavin kinase / FMN adenylyltransferase: ribF.

Ubiquinone biosynthesis, prokaryotes, chorismate (+ polyprenyl-PP) => ubiquinol (module M00117, complete in this genome):
(1) Chorismate <=> 4-Hydroxybenzoate. 4-Hydroxybenzoate + Pyruvate <=> Chorismate (R01302, EC 4.1.3.40). Catalysed by chorismate lyase: ubiC (NCTC10697_00119).
(2) 4-Hydroxybenzoate + all-trans-Polyprenyl diphosphate => 4-Hydroxy-3-polyprenylbenzoate. all-trans-Polyprenyl diphosphate + 4-Hydroxybenzoate <=> 4-Hydroxy-3-polyprenylbenzoate + Diphosphate (R05000, EC 2.5.1.39). Catalysed by 4-hydroxybenzoate polyprenyltransferase: ubiA (NCTC10697_00120).
(3) 4-Hydroxy-3-polyprenylbenzoate => 2-Polyprenylphenol. 2-Polyprenylphenol + CO2 <=> 4-Hydroxy-3-polyprenylbenzoate (R04985, EC 4.1.1.98). Catalysed by 4-hydroxy-3-polyprenylbenzoate decarboxylase: ubiD (NCTC10697_04353); flavin prenyltransferase: NCTC10697_00606.
(4) 2-Polyprenylphenol => 2-Polyprenyl-6-hydroxyphenol. 2-Polyprenylphenol + NADPH + H+ + Oxygen <=> 2-Polyprenyl-6-hydroxyphenol + NADP+ + H2O (R08768, EC 1.14.13.240). Catalysed by 2-polyprenylphenol 6-hydroxylase: ubiF (NCTC10697_04335).
(5) 2-Polyprenyl-6-hydroxyphenol => 2-Polyprenyl-6-methoxyphenol. 2-Polyprenyl-6-hydroxyphenol + S-Adenosyl-L-methionine <=> 2-Polyprenyl-6-methoxyphenol + S-Adenosyl-L-homocysteine (R08769, EC 2.1.1.222). Catalysed by 2-polyprenyl-6-hydroxyphenyl methylase / 3-demethylubiquinone-9 3-methyltransferase: ubiG (NCTC10697_01557).
(6) 2-Polyprenyl-6-methoxyphenol => 2-Methoxy-6-all-trans-polyprenyl-1,4-benzoquinol. 2-Polyprenyl-6-methoxyphenol + Oxygen <=> 2-Methoxy-6-all-trans-polyprenyl-1,4-benzoquinol + H2O (R12658, EC 1.14.13.-). Catalysed by 2-octaprenyl-6-methoxyphenol hydroxylase: ubiH (NCTC10697_04336).
(7) 2-Methoxy-6-all-trans-polyprenyl-1,4-benzoquinol => 5-Methoxy-2-methyl-3-(all-trans-polyprenyl)benzene-1,4-diol. S-Adenosyl-L-methionine + 2-Methoxy-6-all-trans-polyprenyl-1,4-benzoquinol <=> S-Adenosyl-L-homocysteine + 5-Methoxy-2-methyl-3-(all-trans-polyprenyl)benzene-1,4-diol (R09737, EC 2.1.1.201). Catalysed by demethylmenaquinone methyltransferase / 2-methoxy-6-polyprenyl-1,4-benzoquinol methylase: ubiE_2 (NCTC10697_04209).
(8) 5-Methoxy-2-methyl-3-(all-trans-polyprenyl)benzene-1,4-diol => 3-Demethylubiquinol. 5-Methoxy-2-methyl-3-(all-trans-polyprenyl)benzene-1,4-diol + Reduced acceptor + Oxygen <=> 3-Demethylubiquinol + Acceptor + H2O (R12067, EC 1.14.99.60). Catalysed by 3-demethoxyubiquinol 3-hydroxylase: coq7 (NCTC10697_00483).
(9) 3-Demethylubiquinol => Ubiquinol. S-Adenosyl-L-methionine + 3-Demethylubiquinol <=> S-Adenosyl-L-homocysteine + Ubiquinol (R12657, EC 2.1.1.64). Catalysed by 2-polyprenyl-6-hydroxyphenyl methylase / 3-demethylubiquinone-9 3-methyltransferase: ubiG.

Siroheme biosynthesis, glutamyl-tRNA => siroheme (module M00846, complete in this genome):
(1) L-Glutamyl-tRNA(Glu) => (S)-4-Amino-5-oxopentanoate. Reaction R04109 (hemA), as in step 2 of module M00121.
(2) (S)-4-Amino-5-oxopentanoate => 5-Aminolevulinate. Reaction R02272 (hemL), as in step 3 of module M00121.
(3) 5-Aminolevulinate => Porphobilinogen. Reaction R00036 (hemB), as in step 4 of module M00121.
(4) Porphobilinogen => Hydroxymethylbilane. Reaction R00084 (hemC), as in step 5 of module M00121.
(5) Hydroxymethylbilane => Uroporphyrinogen III. Reaction R03165 (hemD), as in step 6 of module M00121.
(6) Uroporphyrinogen III => Precorrin 2. 2 S-Adenosyl-L-methionine + Uroporphyrinogen III <=> 2 S-Adenosyl-L-homocysteine + Precorrin 2 (R03194, EC 2.1.1.107). Catalysed by uroporphyrin-III C-methyltransferase / precorrin-2 dehydrogenase / sirohydrochlorin ferrochelatase: cysG_1 (NCTC10697_01541); uroporphyrin-III C-methyltransferase: cysG_2 (NCTC10697_03875); uroporphyrin-III C-methyltransferase: hemX (NCTC10697_04372).
(7) Precorrin 2 => Sirohydrochlorin. Precorrin 2 + NAD+ <=> Sirohydrochlorin + NADH + H+ (R03947, EC 1.3.1.76). Catalysed by uroporphyrin-III C-methyltransferase / precorrin-2 dehydrogenase / sirohydrochlorin ferrochelatase: cysG_1.
(8) Sirohydrochlorin => Siroheme. Siroheme + 2 H+ <=> Fe2+ + Sirohydrochlorin (R02864, EC 4.99.1.4). Catalysed by uroporphyrin-III C-methyltransferase / precorrin-2 dehydrogenase / sirohydrochlorin ferrochelatase: cysG_1.

Pyridoxal phosphate biosynthesis, erythrose-4P => pyridoxal-P (module M00124, complete in this genome):
(1) D-Erythrose 4-phosphate <=> 4-Phospho-D-erythronate. D-Erythrose 4-phosphate + NAD+ + H2O <=> 4-Phospho-D-erythronate + NADH + H+ (R01825, EC 1.2.1.72). Catalysed by D-erythrose 4-phosphate dehydrogenase: epd (NCTC10697_00346).
(2) 4-Phospho-D-erythronate <=> 2-Oxo-3-hydroxy-4-phosphobutanoate. 4-Phospho-D-erythronate + NAD+ <=> 2-Oxo-3-hydroxy-4-phosphobutanoate + NADH + H+ (R04210, EC 1.1.1.290). Catalysed by erythronate-4-phosphate dehydrogenase: pdxB (NCTC10697_01627).
(3) 2-Oxo-3-hydroxy-4-phosphobutanoate <=> O-Phospho-4-hydroxy-L-threonine. O-Phospho-4-hydroxy-L-threonine + 2-Oxoglutarate <=> 2-Oxo-3-hydroxy-4-phosphobutanoate + L-Glutamate (R05085, EC 2.6.1.52). Catalysed by phosphoserine aminotransferase: serC (NCTC10697_01562).
(4) O-Phospho-4-hydroxy-L-threonine => 2-Amino-3-oxo-4-phosphonooxybutyrate. O-Phospho-4-hydroxy-L-threonine + NAD+ <=> 2-Amino-3-oxo-4-phosphonooxybutyrate + NADH + H+ (R05681, EC 1.1.1.262). Catalysed by 4-hydroxythreonine-4-phosphate dehydrogenase: pdxA1 (NCTC10697_00459).
(5) 2-Amino-3-oxo-4-phosphonooxybutyrate => 3-Amino-2-oxopropyl phosphate. 2-Amino-3-oxo-4-phosphonooxybutyrate <=> 3-Amino-2-oxopropyl phosphate + CO2 (R07406, EC 1.1.1.262). Catalysed by 4-hydroxythreonine-4-phosphate dehydrogenase: pdxA1.
(6) 3-Amino-2-oxopropyl phosphate => Pyridoxine phosphate. 3-Amino-2-oxopropyl phosphate + 1-Deoxy-D-xylulose 5-phosphate <=> Pyridoxine phosphate + Orthophosphate + 2 H2O (R05838, EC 2.6.99.2). Catalysed by pyridoxine 5-phosphate synthase: pdxJ (NCTC10697_03536).
(7) Pyridoxine phosphate => Pyridoxal phosphate. Pyridoxine phosphate + Oxygen <=> Hydrogen peroxide + Pyridoxal phosphate (R00278, EC 1.4.3.5). Catalysed by pyridoxamine 5'-phosphate oxidase: pdxH (NCTC10697_01016).

Pyrimidine ribonucleotide biosynthesis, UMP => UDP/UTP,CDP/CTP (module M00052, complete in this genome):
(1) UMP <=> UDP. ATP + UMP <=> ADP + UDP (R00158, EC 2.7.4.22). Catalysed by uridylate kinase: pyrH (NCTC10697_03455).
(2) UDP <=> UTP. ATP + UDP <=> ADP + UTP (R00156, EC 2.7.4.6). Catalysed by nucleoside-diphosphate kinase: ndk (NCTC10697_00922).
(3) UTP => CTP. ATP + UTP + Ammonia <=> ADP + Orthophosphate + CTP (R00571, EC 6.3.4.2). Catalysed by CTP synthase: pyrG (NCTC10697_03439). Alternatively: ATP + UTP + L-Glutamine + H2O <=> ADP + Orthophosphate + CTP + L-Glutamate (R00573, EC 6.3.4.2). Catalysed by CTP synthase: pyrG.
(4) CTP <=> CDP. ATP + CDP <=> ADP + CTP (R00570, EC 2.7.4.6). Catalysed by nucleoside-diphosphate kinase: ndk.

NAD biosynthesis, aspartate => quinolinate => NAD (module M00115, complete in this genome):
(1) L-Aspartate => Iminoaspartate. L-Aspartate + Oxygen <=> Iminoaspartate + Hydrogen peroxide (R00481, EC 1.4.3.16). Catalysed by L-aspartate oxidase: nadB (NCTC10697_03398).
(2) Iminoaspartate => Quinolinate. Quinolinate + 2 H2O + Orthophosphate <=> Iminoaspartate + Glycerone phosphate (R04292, EC 2.5.1.72). Catalysed by quinolinate synthase: nadA (NCTC10697_03195).
(3) Quinolinate => Nicotinate D-ribonucleotide. Nicotinate D-ribonucleotide + Diphosphate + CO2 <=> Quinolinate + 5-Phospho-alpha-D-ribose 1-diphosphate (R03348, EC 2.4.2.19). Catalysed by nicotinate-nucleotide pyrophosphorylase (carboxylating): nadC (NCTC10697_00783).
(4) Nicotinate D-ribonucleotide => Deamino-NAD+. ATP + Nicotinate D-ribonucleotide <=> Diphosphate + Deamino-NAD+ (R03005, EC 2.7.7.18). Catalysed by nicotinate-nucleotide adenylyltransferase: nadD (NCTC10697_00616).
(5) Deamino-NAD+ => NAD+. ATP + Deamino-NAD+ + Ammonia <=> AMP + Diphosphate + NAD+ (R00189, EC 6.3.1.5). Catalysed by NAD+ synthase: nadE (NCTC10697_04049).

Coenzyme A biosynthesis, pantothenate => CoA (module M00120, complete in this genome):
(1) Pantothenate => D-4'-Phosphopantothenate. ATP + Pantothenate <=> ADP + D-4'-Phosphopantothenate (R03018, EC 2.7.1.33). Catalysed by type III pantothenate kinase: coaX (NCTC10697_00500).
(2) D-4'-Phosphopantothenate => (R)-4'-Phosphopantothenoyl-L-cysteine. CTP + D-4'-Phosphopantothenate + L-Cysteine <=> CMP + Diphosphate + (R)-4'-Phosphopantothenoyl-L-cysteine (R04231, EC 6.3.2.5). Catalysed by phosphopantothenoylcysteine decarboxylase / phosphopantothenate---cysteine ligase: coaBC (NCTC10697_00094).
(3) (R)-4'-Phosphopantothenoyl-L-cysteine => Pantetheine 4'-phosphate. (R)-4'-Phosphopantothenoyl-L-cysteine <=> Pantetheine 4'-phosphate + CO2 (R03269, EC 4.1.1.36). Catalysed by phosphopantothenoylcysteine decarboxylase / phosphopantothenate---cysteine ligase: coaBC.
(4) Pantetheine 4'-phosphate => Dephospho-CoA. ATP + Pantetheine 4'-phosphate <=> Diphosphate + Dephospho-CoA (R03035, EC 2.7.7.3). Catalysed by pantetheine-phosphate adenylyltransferase: coaD (NCTC10697_00268).
(5) Dephospho-CoA => CoA. ATP + Dephospho-CoA <=> ADP + CoA (R00130, EC 2.7.1.24). Catalysed by dephospho-CoA kinase: coaE (NCTC10697_00777).

Biotin biosynthesis, pimeloyl-ACP/CoA => biotin (module M00123, complete in this genome):
(1) Pimeloyl-[acyl-carrier protein] => 8-Amino-7-oxononanoate. Pimeloyl-[acyl-carrier protein] + L-Alanine <=> 8-Amino-7-oxononanoate + Acyl-carrier protein + CO2 (R10124, EC 2.3.1.47). Catalysed by 8-amino-7-oxononanoate synthase: bioF (NCTC10697_00423).
(2) New starting compound: Pimeloyl-CoA => 8-Amino-7-oxononanoate. Pimeloyl-CoA + L-Alanine <=> 8-Amino-7-oxononanoate + CoA + CO2 (R03210, EC 2.3.1.47). Catalysed by 8-amino-7-oxononanoate synthase: bioF.
(3) 8-Amino-7-oxononanoate => 7,8-Diaminononanoate. S-Adenosyl-L-methionine + 8-Amino-7-oxononanoate <=> S-Adenosyl-4-methylthio-2-oxobutanoate + 7,8-Diaminononanoate (R03231, EC 2.6.1.62). Catalysed by adenosylmethionine---8-amino-7-oxononanoate aminotransferase: bioA (NCTC10697_00328).
(4) 7,8-Diaminononanoate => Dethiobiotin. ATP + 7,8-Diaminononanoate + CO2 <=> ADP + Orthophosphate + Dethiobiotin (R03182, EC 6.3.3.3). Catalysed by dethiobiotin synthetase: bioD (NCTC10697_00426).
(5) Dethiobiotin => Biotin. Dethiobiotin + Sulfur donor + 2 S-Adenosyl-L-methionine + 2 e- + 2 H+ <=> Biotin + 2 L-Methionine + 2 5'-Deoxyadenosine (R01078, EC 2.8.1.6). Catalysed by biotin synthase: bioB (NCTC10697_00422).

Molybdenum cofactor biosynthesis, GTP => molybdenum cofactor (module M00880, complete in this genome):
(1) GTP => (8S)-3',8-Cyclo-7,8-dihydroguanosine 5'-triphosphate. GTP + S-Adenosyl-L-methionine + Reduced acceptor <=> (8S)-3',8-Cyclo-7,8-dihydroguanosine 5'-triphosphate + 5'-Deoxyadenosine + L-Methionine + Acceptor (R09394, EC 4.1.99.22). Catalysed by GTP 3',8-cyclase: moaA (NCTC10697_01249), moaA1 (NCTC10697_03850).
(2) (8S)-3',8-Cyclo-7,8-dihydroguanosine 5'-triphosphate => Precursor Z. (8S)-3',8-Cyclo-7,8-dihydroguanosine 5'-triphosphate + H2O <=> Precursor Z + Diphosphate (R11372, EC 4.6.1.17). Catalysed by cyclic pyranopterin monophosphate synthase: moaC1 (NCTC10697_03568), moaC_2 (NCTC10697_03852).
(3) Precursor Z => Molybdopterin. Precursor Z + 2 Thiocarboxy-[sulfur-carrier protein] <=> Molybdopterin + 2 Sulfur-carrier protein (R09395, EC 2.8.1.12). Catalysed by molybdopterin synthase catalytic subunit: moaE_1 (NCTC10697_03566), moaE2 (NCTC10697_03854).
(4) Molybdopterin => Adenylated molybdopterin. ATP + Molybdopterin <=> Diphosphate + Adenylated molybdopterin (R09726, EC 2.7.7.75). Catalysed by molybdopterin adenylyltransferase: moaB (NCTC10697_01320), moaB1 (NCTC10697_03856).
(5) Adenylated molybdopterin => Molybdoenzyme molybdenum cofactor. Adenylated molybdopterin + Molybdate <=> Molybdoenzyme molybdenum cofactor + AMP + H2O (R09735, EC 2.10.1.1). Catalysed by molybdopterin molybdotransferase: moeA_2 (NCTC10697_01321), moeA2 (NCTC10697_03855).

Adenine ribonucleotide biosynthesis, IMP => ADP,ATP (module M00049, complete in this genome):
(1) IMP => N6-(1,2-Dicarboxyethyl)-AMP. GTP + IMP + L-Aspartate <=> GDP + Orthophosphate + N6-(1,2-Dicarboxyethyl)-AMP (R01135, EC 6.3.4.4). Catalysed by adenylosuccinate synthase: purA (NCTC10697_04067).
(2) N6-(1,2-Dicarboxyethyl)-AMP => AMP. N6-(1,2-Dicarboxyethyl)-AMP <=> Fumarate + AMP (R01083, EC 4.3.2.2). Catalysed by adenylosuccinate lyase: purB (NCTC10697_01520).
(3) AMP => ADP. ATP + AMP <=> 2 ADP (R00127, EC 2.7.4.3). Catalysed by adenylate kinase: adk (NCTC10697_03483).
(4) ADP => ATP. ATP + NDP <=> ADP + Nucleoside triphosphate (R00331, EC 2.7.4.6). Catalysed by nucleoside-diphosphate kinase: ndk.

Lipoic acid biosynthesis, plants and bacteria, octanoyl-ACP => dihydrolipoyl-E2/H (module M00881, complete in this genome):
(1) Octanoyl-[acp] => [Lipoyl-carrier protein E2]-N6-octanoyl-L-lysine. Octanoyl-[acp] + Lipoyl-carrier protein E2 <=> [Lipoyl-carrier protein E2]-N6-octanoyl-L-lysine + Acyl-carrier protein (R12427, EC 2.3.1.181). Catalysed by lipoyl(octanoyl) transferase: lipB (NCTC10697_00625).
(2) [Lipoyl-carrier protein E2]-N6-octanoyl-L-lysine => Enzyme N6-(dihydrolipoyl)lysine. [Lipoyl-carrier protein E2]-N6-octanoyl-L-lysine + [Fe-S] cluster scaffold protein carrying a [4Fe-4S]2+ cluster + 2 S-Adenosyl-L-methionine + 2 Reduced [2Fe-2S] ferredoxin + 8 H+ <=> Enzyme N6-(dihydrolipoyl)lysine + [Fe-S] cluster scaffold protein + 2 Hydrogen sulfide + 4 Fe2+ + 2 L-Methionine + 2 5'-Deoxyadenosine + 2 Oxidized [2Fe-2S] ferredoxin (R12423, EC 2.8.1.8). Catalysed by lipoyl synthase: lipA (NCTC10697_00626).
